One subsystem of Orth2011_E.coli_MetabolicNetwork (findCP/findCPcli), a genome-scale metabolic model of Escherichia coli str. K-12 substr. MG1655: 8 reactions and 5 genes.

1. Isocitrate lyase, EC 4.1.3.1
   Isocitrate → Glyoxylate + Succinate  (cytoplasm)
   Genes: aceA [b4015]

2. malate synthase, EC 2.3.3.9
   Acetyl-CoA + Glyoxylate + H2O → CoA + H+ + L-Malate  (cytoplasm)

3. malic enzyme (NAD), EC 1.1.1.38, 1.1.1.39
   L-Malate + NAD+ → CO2 + NADH + Pyruvate  (cytoplasm)
   Genes: maeA [b1479]

4. malic enzyme (NADP), EC 1.1.1.40
   L-Malate + NADP+ → CO2 + NADPH + Pyruvate  (cytoplasm)
   Genes: maeB [b2463]

5. inorganic diphosphatase, EC 3.6.1.1
   H2O + Diphosphate → H+ + 2 Phosphate  (cytoplasm)

6. inorganic triphosphatase, EC 3.6.1.25
   H2O + Inorganic triphosphate → H+ + Phosphate + Diphosphate  (cytoplasm)

7. phosphoenolpyruvate carboxylase, EC 4.1.1.31
   CO2 + H2O + Phosphoenolpyruvate → H+ + Oxaloacetate + Phosphate  (cytoplasm)
   Genes: ppc [b3956]

8. phosphoenolpyruvate carboxykinase, EC 4.1.1.49
   ATP + Oxaloacetate → ADP + CO2 + Phosphoenolpyruvate  (cytoplasm)
   Genes: pck [b3403]

Subsystem: Anaplerotic Reactions